peptidoglycan biosynthesis I (meso-diaminopimelate containing) in an organism or community that the file does not name
Subsystem of bin_145 (David-Lee86/min-com-choc), a genome-scale metabolic model of an organism or community that the file does not name. It holds 3 reactions and 3 genes.

- UDP-N-acetyl-α-D-muramoyl-L-alanyl-γ-D-glutamyl-meso-2,6-diaminopimeloyl-D-alanyl-D-alanine + di-trans,octa-cis-undecaprenyl phosphate => Und-PP-Mur2Ac-L-Ala-γ-D-Glu-DAP-D-Ala-D-Ala + UMP in the cytosol. UDP-N-acetylmuramoyl-L-alanyl-D-glutamyl-meso-2,6-diaminopimelyl-D-alanyl-D-alanine:undecaprenyl-phosphate transferase, encoded by (bin_145_contig22_48806_49900_+) or (bin_145_contig25_73489_74571_-).
- Und-PP-Mur2Ac-L-Ala-γ-D-Glu-DAP-D-Ala-D-Ala + UDP-N-acetyl-α-D-glucosamine => H+ + β-D-GlcNAc-(1→4)-Mur2Ac(oyl-L-Ala-γ-D-Glu-DAP-D-Ala-D-Ala)-PP-Und + UDP in the cytosol. UDP-N-acetyl-D-glucosamine:N-acetylmuramoyl-L-alanyl-D-glutamyl-meso-2,6-diaminopimelyl-D-alanyl-D-alanine-diphosphoundecaprenol 4-β-N-acetylglucosaminlytransferase, encoded by bin_145_contig25_69888_70946_-.
- β-D-GlcNAc-(1→4)-Mur2Ac(oyl-L-Ala-γ-D-Glu-DAP-D-Ala-D-Ala)-PP-Und [cytosol] + H+ [extracellular] => β-D-GlcNAc-(1→4)-Mur2Ac(oyl-L-Ala-γ-D-Glu-DAP-D-Ala-D-Ala)-PP-Und [extracellular] + H+ [cytosol]. lipid II flippase, no gene assigned.